One subsystem of SRR9206195.asm1 (Gibbons-Lab/2021_microbiome_course_data), a genome-scale metabolic model of an organism or community that the file does not name: 4 reactions and 2 genes.
The model file names no subsystems; reactions are grouped by the subsystem or pathway that their identifiers have in BiGG, VMH, KEGG or MetaCyc, so a group may be only a fragment of its pathway.

reaction | equation | compartment | EC | gene rule | PMID
Alpha-glucuronidase, de-branching xylan | H2O + Xylan (4 backbone units, 1 glcur side chain) ⇌ D-Glucuronate + Xylotetraose | cytosol | - | - | -
Exo-xylosidase | 3 H2O + Xylotetraose ⇌ 4 D-Xylose | cytosol | - | k141_31_9 or k141_66_255 | -
Exo-xylosidase | 2 H2O + Xylotriose ⇌ 3 D-Xylose | cytosol | - | k141_31_9 or k141_66_255 | -
Exo-xylosidase | H2O + Xylobiose ⇌ 2 D-Xylose | cytosol | - | k141_31_9 or k141_66_255 | -

Subsystem: Xylan Metabolism